MIT1002_PriorityList_SEED_model (C-CoMP-STC/GEM-mit1002): Nicotinate and nicotinamide metabolism
Organism: Alteromonas macleodii
14 reactions and 19 genes.
The model file names no subsystems; reactions are grouped by the subsystem or pathway that their identifiers have in BiGG, VMH, KEGG or MetaCyc, so a group may be only a fragment of its pathway.

reaction | equation | compartment | EC | gene rule | PMID
NADPH:NAD+ oxidoreductase (B-specific) | NAD + NADPH → NADH + NADP | cytosol_0 | 1.6.1.1, 1.6.1.2, 1.6.1.3 | MIT1002_03373 or MIT1002_03909 or MIT1002_03907 | -
ATP:NAD+ 2'-phosphotransferase | ATP + NAD ⇌ NADP + ADP + H+ | cytosol_0 | 2.7.1.23 | MIT1002_01445 | -
Methylitaconate delta2-delta3-isomerase | Methylitaconate ⇌ Dimethylmaleic acid | cytosol_0 | 5.3.3.6 | MIT1002_02321 or MIT1002_01306 | -
NAD+ phosphohydrolase | H2O + NAD → AMP + 2 H+ + Nicotinamide ribonucleotide | cytosol_0 | 3.6.1.22, 3.6.1.9 | MIT1002_03797 or MIT1002_00223 | -
Nicotinamide ribonucleotide phosphohydrolase | H2O + Nicotinamide ribonucleotide → Phosphate + N-Ribosylnicotinamide | cytosol_0 | 3.1.3.5 | MIT1002_00705 or MIT1002_00713 or MIT1002_03991 or MIT1002_00703 or MIT1002_00704 | -
Nicotinamide-D-ribonucleotide amidohydrolase | H2O + Nicotinamide ribonucleotide ⇌ NH3 + Nicotinate ribonucleotide | cytosol_0 | 3.5.1.42 | MIT1002_00954 | -
Nicotinate D-ribonucleotide phosphohydrolase | H2O + Nicotinate ribonucleotide → Phosphate + Nicotinate D-ribonucleoside | cytosol_0 | 3.1.3.5 | MIT1002_00703 or MIT1002_03991 or MIT1002_00713 or MIT1002_00705 or MIT1002_00704 | -
Deamino-NAD+ nucleotidohydrolase | H2O + Deamido-NAD ⇌ AMP + 2 H+ + Nicotinate ribonucleotide | cytosol_0 | 3.6.1.22, 3.6.1.9 | MIT1002_00223 | -
ATP:nicotinamide-nucleotide adenylyltransferase | ATP + Nicotinate ribonucleotide → PPi + Deamido-NAD | cytosol_0 | 2.7.7.1, 2.7.7.18 | MIT1002_01854 | -
deamido NAD plus ammonia ligase AMP forming | ATP + NH3 + Deamido-NAD → NAD + PPi + AMP + 2 H+ | cytosol_0 | 6.3.1.5, 6.3.5.1 | MIT1002_02727 | -
ATP:nicotinamide-nucleotide adenylyltransferase | ATP + Nicotinamide ribonucleotide → NAD + PPi | cytosol_0 | 2.7.7.1, 2.7.7.18 | MIT1002_01854 | -
L aspartate oxygen oxidoreductase | O2 + L-Aspartate → H2O2 + H+ + Iminoaspartate | cytosol_0 | 1.4.3.16 | MIT1002_02720 | -
glycerone phosphate iminosuccinate alkyltransferase cyclizing | Glycerone-phosphate + Iminoaspartate → 2 H2O + Phosphate + Quinolinate | cytosol_0 | 2.5.1.72 | MIT1002_01344 | -
Nicotinate nucleotide pyrophosphate phosphoribosyltransferase carboxylating | H+ + PRPP + Quinolinate → CO2 + PPi + Nicotinate ribonucleotide | cytosol_0 | 2.4.2.19 | MIT1002_03008 | -

Genes: MIT1002_03373, MIT1002_03909, MIT1002_03907, MIT1002_01445, MIT1002_01344, MIT1002_02321, MIT1002_01306, MIT1002_00703, MIT1002_03991, MIT1002_00713, MIT1002_00705, MIT1002_00704, MIT1002_00223, MIT1002_00954, MIT1002_03008, MIT1002_01854, MIT1002_03797, MIT1002_02720, MIT1002_02727